One subsystem of Path2Models BMID000000141137, a genome-scale metabolic model of Thermodesulfovibrio yellowstonii (strain ATCC 51303 / DSM 11347 / YP87): 14 reactions and 14 genes.
The model assigns no subsystems; reactions are grouped by the KEGG pathway of their KEGG reaction, so a group may be only a fragment of its pathway. Arrows are two-way because the pipeline did not curate directions.

reaction | equation | compartment | EC | gene rule | PMID
3-Phospho-D-glycerate:NAD+ 2-oxidoreductase | H(+) + NADH(2-) + 3-phospho-hydroxypyruvate <=> 3-phospho-D-glycerate + NAD(+) | intracellular | 1.1.1.95 | serA | -
2-Phospho-D-glycerate 2,3-phosphomutase | 3-phospho-D-glycerate <=> 2-phospho-D-glycerate | intracellular | 5.4.2.1, 5.4.2.4 | THEYE_RS06225 or THEYE_RS08310 | -
L-Homoserine:NAD+ oxidoreductase | H(+) + NADH(2-) + L-aspartate 4-semialdehyde <=> L-homoserine zwitterion + NAD(+) | intracellular | 1.1.1.3 | THEYE_RS09805 | -
L-homoserine:NADP+ oxidoreductase | H(+) + L-aspartate 4-semialdehyde + NADPH <=> L-homoserine zwitterion + NADP(+) | intracellular | 1.1.1.3 | THEYE_RS09805 | -
L-Aspartate-4-semialdehyde:NADP+ oxidoreductase (phosphorylating) | H(+) + 4-phosphonato-L-aspartic acid(2-) + NADPH <=> L-aspartate 4-semialdehyde + NADP(+) + phosphate | intracellular | 1.2.1.11 | THEYE_RS00545 | -
dihydrolipoylprotein:NAD+ oxidoreductase | H(+) + NADH(2-) + lipoylprotein <=> dihydrolipoylprotein + NAD(+) | intracellular | 1.8.1.4 | lpdA | -
S-aminomethyldihydrolipoylprotein:(6S)-tetrahydrofolate aminomethyltransferase (ammonia-forming) | NH4(+) + dihydrolipoylprotein + (6R)-5,10-methylenetetrahydrofolate <=> (6S)-5,6,7,8-tetrahydrofolate + S(8)-aminomethyldihydrolipoylprotein | intracellular | 2.1.2.10 | THEYE_RS06850 | -
5,10-Methylenetetrahydrofolate:glycine hydroxymethyltransferase | (6R)-5,10-methylenetetrahydrofolate + H2O + glycine <=> L-serine + (6S)-5,6,7,8-tetrahydrofolate | intracellular | 2.1.2.1 | THEYE_RS06850 | -
CDP-diacylglycerol:L-serine 3-phosphatidyltransferase | H(+) + CMP + 3-sn-phosphatidyl-L-serine <=> a CDP-diacylglycerol + L-serine | intracellular | 2.7.8.8 | pssA | -
L-serine hydro-lyase [adding 1-C-(indol-3-yl)glycerol 3-phosphate; L-tryptophan and glyceraldehyde-3-phosphate-forming] | H2O + D-glyceraldehyde 3-phosphate + L-tryptophan zwitterion <=> L-serine + (1S,2R)-1-C-(indol-3-yl)glycerol 3-phosphate(2-) | intracellular | 4.2.1.20 | THEYE_RS00410 or trpA or trpB | -
L-Serine:glyoxylate aminotransferase | L-serine + glyoxylate <=> glycine + 3-hydroxypyruvate | intracellular | 2.6.1.45 | THEYE_RS06850 | -
ATP:L-aspartate 4-phosphotransferase | ATP + L-aspartate(1-) <=> 4-phosphonato-L-aspartic acid(2-) + ADP | intracellular | 2.7.2.4 | THEYE_RS07520 | -
O-phospho-L-homoserine phosphate-lyase (adding water;L-threonine-forming) | O-phosphonato-L-homoserine(2-) + H2O <=> L-threonine zwitterion + phosphate | intracellular | 4.2.3.1, 4.2.99.2 | thrC or thrC | -
Trimethylaminoacetate:L-homosysteine S-methyltransferase | homocysteine zwitterion + betaine <=> N,N-dimethylglycine zwitterion + L-methionine zwitterion | intracellular | 2.1.1.5 | metE | -

Genes: THEYE_RS06225, THEYE_RS08310, serA, THEYE_RS07520, THEYE_RS06850, thrC, THEYE_RS00545, THEYE_RS09805, lpdA, pssA, THEYE_RS00410, trpA, trpB, metE

Subsystem: Glycine, serine and threonine metabolism